# Homologous recombination - Helicobacter pylori India7
KEGG pathway hpn03440
Organism: Helicobacter pylori India7 (Prokaryotes > Bacteria > Campylobacterota > Helicobacter)
The steps and any description are KEGG's general ones. This genome's genes are matched to them by orthology.
Class: Genetic Information Processing > Replication and repair

## Genes
- HPIN_01565: single-stranded-DNA specific exonuclease [K07462; EC 3.1.-.-]
- HPIN_06580: single-stranded DNA-binding protein [K03111]
- recR (HPIN_04710): recombination protein RecR [K06187]
- recA (HPIN_00745): recombinase [K03553]
- ruvA (HPIN_04470): Holliday junction DNA helicase RuvA [K03550]
- ruvB (HPIN_01800): Holliday junction DNA helicase RuvB [K03551; EC 5.6.2.4]
- ruvC (HPIN_02225): Holliday junction resolvase [K01159; EC 3.1.21.10]
- HPIN_07500: ATP-dependent DNA helicase RecG [K03655; EC 5.6.2.4]
- dnaE (HPIN_07815): DNA polymerase III subunit alpha [K02337; EC 2.7.7.7]
- HPIN_04395: DNA polymerase III subunit beta [K02338; EC 2.7.7.7]
- HPIN_03060: DNA polymerase III subunits gamma and tau [K02343; EC 2.7.7.7]
- HPIN_06590: DNA polymerase III subunit delta [K02340; EC 2.7.7.7]
- HPIN_06495: DNA polymerase III subunit delta' [K02341; EC 2.7.7.7]
- HPIN_07365: DNA polymerase III subunit epsilon [K02342; EC 2.7.7.7]
- HPIN_05260: primosome assembly protein PriA [K04066; EC 5.6.2.4]
